Pantothenate and CoA biosynthesis in Zymoseptoria tritici
Subsystem of Zymoseptoria_tritici_st99ch_3d1_gca_900184105.ST99CH_3D1-O--79.24207427904297 (icakin/zt-temperature-prothioconazole), a genome-scale metabolic model of Zymoseptoria tritici. It holds 5 reactions and 4 genes.
The model file names no subsystems; reactions are grouped by the subsystem or pathway that their identifiers have in BiGG, VMH, KEGG or MetaCyc, so a group may be only a fragment of its pathway.

reaction | equation | compartment | EC | gene rule | PMID
UF01331_C: ATP:pantothenate 4'-phosphotransferase (2.7.1.33) | ATP(4-) + (R)-pantothenate → (R)-4'-phosphonatopantothenate(3-) + ADP(3-) + H+ | cytosol | 2.7.1.33 | SMR49447 | -
UF02367_C: (R)-4'-phosphopantothenate:L-cysteine ligase (6.3.2.5) | (R)-4'-phosphonatopantothenate(3-) + CTP(4-) + L-cysteine zwitterion → N-[(R)-4-phosphonatopantothenoyl]-L-cysteinate(3-) + CMP(2-) + H+ + diphosphate(3-) | cytosol | 6.3.2.5 | - | -
UF01895_C: N-[(R)-4'-Phosphopantothenoyl]-L-cysteine carboxy-lyase (4.1.1.36) | N-[(R)-4-phosphonatopantothenoyl]-L-cysteinate(3-) + H+ → CO2 + D-pantetheine 4'-phosphate(2-) | cytosol | 4.1.1.36 | SMR64300 | -
UF01475_C: ATP:pantetheine-4'-phosphate adenylyltransferase (2.7.7.3) | ATP(4-) + H+ + D-pantetheine 4'-phosphate(2-) → 3'-dephospho-CoA(2-) + diphosphate(3-) | cytosol | 2.7.7.3 | SMR51861 | -
UF01321_C: ATP:dephospho-CoA 3'-phosphotransferase (2.7.1.24) | ATP(4-) + 3'-dephospho-CoA(2-) → ADP(3-) + coenzyme A(4-) + H+ | cytosol | 2.7.1.24 | SMR59912 | -